Reactions with no subsystem in an organism or community that the file does not name (part 51 of 102)
Subsystem of gapseq_com (YunliEricHsieh/IMIC), a genome-scale metabolic model of an organism or community that the file does not name. It holds 28846 reactions and 7829 genes.

- MNXM683 + MNXM730665 -> MNXM490899 + MNXM381 in the cytosol_6. MNXR147201_c6_r, no gene assigned.
- MNXM1 + MNXM276 + MNXM381 -> MNXM738804 + MNXM730326 in the cytosol_6. MNXR150354_c6_r, encoded by HLX48_RS04365 or HLX48_RS11580 or HLX48_RS13870.
- MNXM738804 + MNXM730326 -> MNXM1 + MNXM276 + MNXM381 in the cytosol_6. MNXR150354_c6, encoded by HLX48_RS00855 or HLX48_RS01645 or HLX48_RS01790.
- MNXM1 + MNXM3 + MNXM2949 -> MNXM40333 + MNXM56896 in the cytosol_6. MNXR106406_c6_r, encoded by HLX48_RS01130 or HLX48_RS01630 or HLX48_RS01780 or HLX48_RS04010 or HLX48_RS04220 or HLX48_RS04615 or HLX48_RS04805 or HLX48_RS08190 or HLX48_RS08755 or HLX48_RS08905 or HLX48_RS12920.
- MNXM40333 + MNXM735047 -> MNXM1 + MNXM3 + MNXM432 in the cytosol_6. MNXR96117_c6_r, encoded by HLX48_RS04810.
- 2 MNXM1 + MNXM738702 + MNXM20 -> H2O + MNXM5 + MNXM770 in the cytosol_6. MNXR106443_c6_r, encoded by HLX48_RS01740.
- MNXM5 + MNXM738759 -> MNXM1 + MNXM738702 + MNXM2593 in the cytosol_6. MNXR112467_c6, encoded by HLX48_RS07995 or HLX48_RS08000.
- 2 MNXM1 + MNXM78362 -> MNXM726711 + MNXM1108136 in the cytosol_6. MNXR134211_c6_r, no gene assigned.
- MNXM726711 + MNXM164684 -> 2 MNXM1 + MNXM53152 in the cytosol_6. MNXR114626_c6, encoded by HLX48_RS02630.
- MNXM1 + MNXM738702 + MNXM75 -> MNXM5 + MNXM1108092 in the cytosol_6. MNXR95726_c6_r, no gene assigned.
- MNXM5 + MNXM3963 -> MNXM738702 + MNXM13 + MNXM20 in the cytosol_6. MNXR173084_c6, encoded by HLX48_RS02275.
- MNXM735438 + MNXM20 + MNXM1106019 -> MNXM13 + MNXM25 + MNXM1105860 in the cytosol_6. MNXR148374_c6, encoded by HLX48_RS00955 or HLX48_RS02400.
- MNXM123 + MNXM25 -> MNXM124865 + MNXM820 in the cytosol_6. MNXR104382_c6_r, encoded by HLX48_RS09500.
- MNXM652 + MNXM820 -> MNXM1 + MNXM738804 + MNXM25 in the cytosol_6. MNXR104383_c6, encoded by HLX48_RS00875 or HLX48_RS02405 or HLX48_RS04335 or HLX48_RS05570.
- MNXM1 + MNXM738702 + MNXM435 -> MNXM5 + MNXM89612 in the cytosol_6. MNXR95711_c6_r, no gene assigned.
- MNXM5 + MNXM737068 -> MNXM1 + MNXM738702 + MNXM146363 in the cytosol_6. MNXR173194_c6, encoded by HLX48_RS07995 or HLX48_RS08000.
- MNXM1 + MNXM738702 + MNXM146363 -> MNXM5 + MNXM737068 in the cytosol_6. MNXR173194_c6_r, encoded by HLX48_RS04365 or HLX48_RS11580 or HLX48_RS13870.
- MNXM5 + MNXM737068 -> MNXM1 + MNXM738702 + MNXM5071 in the cytosol_6. MNXR173195_c6, encoded by HLX48_RS07995 or HLX48_RS08000.
- 2 MNXM1 + MNXM738702 + MNXM164 -> H2O + MNXM5 + MNXM577 in the cytosol_6. MNXR106904_c6_r, encoded by HLX48_RS04070.
- MNXM5 + MNXM740330 -> MNXM1 + MNXM738702 + MNXM730690 in the cytosol_6. MNXR173234_c6, encoded by HLX48_RS10810.
- MNXM1 + MNXM738702 + MNXM392 -> MNXM5 + MNXM732052 in the cytosol_6. MNXR100336_c6_r, encoded by HLX48_RS07565.
- MNXM5 + MNXM740330 -> MNXM1 + MNXM738702 + MNXM735718 in the cytosol_6. MNXR173235_c6, no gene assigned.
- 2 MNXM1 + MNXM738702 + MNXM217 -> H2O + MNXM5 + MNXM371 in the cytosol_6. MNXR106982_c6_r, encoded by HLX48_RS04810.
- MNXM371 + MNXM727657 -> MNXM1106179 in the cytosol_6. MNXR107164_c6_r, encoded by HLX48_RS08560.
- MNXM1106179 -> MNXM371 + MNXM727657 in the cytosol_6. MNXR107164_c6, encoded by HLX48_RS12500 or HLX48_RS13950.
- MNXM727657 + MNXM736420 -> MNXM728224 in the cytosol_6. MNXR147845_c6_r, encoded by HLX48_RS06840.
- MNXM728224 -> MNXM727657 + MNXM736420 in the cytosol_6. MNXR147845_c6, encoded by HLX48_RS13305.
- MNXM5 + MNXM162 -> MNXM1 + MNXM738702 + MNXM1093495 in the cytosol_6. MNXR191205_c6, encoded by HLX48_RS09265.
- MNXM1 + MNXM738702 + MNXM1093495 -> MNXM5 + MNXM162 in the cytosol_6. MNXR191205_c6_r, encoded by HLX48_RS05240 or HLX48_RS05680 or HLX48_RS08870 or HLX48_RS12455.
- MNXM162 -> MNXM69 + MNXM25 in the cytosol_6. MNXR191124_c6, encoded by HLX48_RS02275.
- MNXM69 + MNXM25 -> MNXM3963 in the cytosol_6. MNXR173102_c6_r, no gene assigned.
- MNXM3963 -> MNXM69 + MNXM25 in the cytosol_6. MNXR173102_c6, encoded by HLX48_RS06915.
- MNXM1 + MNXM25 + MNXM319 -> MNXM738068 + MNXM820 in the cytosol_6. MNXR104380_c6_r, encoded by HLX48_RS01130 or HLX48_RS01630 or HLX48_RS01780 or HLX48_RS04010 or HLX48_RS04220 or HLX48_RS04615 or HLX48_RS04805 or HLX48_RS08190 or HLX48_RS08755 or HLX48_RS08905 or HLX48_RS12920.
- MNXM1103718 + MNXM738068 + MNXM735771 -> 2 MNXM1 + MNXM11 + MNXM1103302 + MNXM730898 in the cytosol_6. MNXR188696_c6, encoded by HLX48_RS02720 or HLX48_RS08075 or HLX48_RS10870 or HLX48_RS11955 or HLX48_RS13800.
- MNXM1103302 + MNXM11392 -> MNXM66 + MNXM8379 in the cytosol_6. MNXR136255_c6_r, encoded by HLX48_RS12375.
- MNXM66 + MNXM726235 -> MNXM740696 + MNXM1103432 in the cytosol_6. MNXR135825_c6, encoded by HLX48_RS00960 or HLX48_RS03370 or HLX48_RS07185 or HLX48_RS12620 or HLX48_RS14795.
- MNXM66 + MNXM728548 -> MNXM740696 + MNXM734522 in the cytosol_6. MNXR151273_c6, encoded by HLX48_RS12770.
- MNXM66 + MNXM162484 -> MNXM740696 + MNXM734212 in the cytosol_6. MNXR135829_c6, encoded by HLX48_RS05685.
- MNXM66 + MNXM232 -> MNXM77 + MNXM191 in the cytosol_6. MNXR99880_c6, encoded by HLX48_RS07160 and HLX48_RS07155.
- MNXM599 + MNXM77 -> 2 H2O + MNXM9 + MNXM555 in the cytosol_6. MNXR103400_c6, encoded by HLX48_RS11400.
- MNXM9 + MNXM1802 -> H2O + MNXM759 in the cytosol_6. MNXR95024_c6_r, encoded by HLX48_RS05515 or HLX48_RS13780.
- MNXM20 + MNXM759 -> MNXM741173 + MNXM1514 in the cytosol_6. MNXR102169_c6, encoded by HLX48_RS01130 or HLX48_RS01630 or HLX48_RS01780 or HLX48_RS04070 or HLX48_RS04220 or HLX48_RS04615 or HLX48_RS08190 or HLX48_RS08755 or HLX48_RS08905.
- MNXM741173 + MNXM1514 -> MNXM20 + MNXM759 in the cytosol_6. MNXR102169_c6_r, encoded by HLX48_RS01130 or HLX48_RS01630 or HLX48_RS01780 or HLX48_RS04010 or HLX48_RS04220 or HLX48_RS04615 or HLX48_RS04805 or HLX48_RS08190 or HLX48_RS08755 or HLX48_RS08905.
- MNXM20 + MNXM1094062 -> MNXM741173 + MNXM541 in the cytosol_6. MNXR162393_c6, encoded by HLX48_RS06930.
- MNXM741173 + MNXM541 -> MNXM20 + MNXM1094062 in the cytosol_6. MNXR162393_c6_r, encoded by HLX48_RS13860.
- H2O + MNXM1094062 -> MNXM9 + MNXM737787 in the cytosol_6. MNXR162386_c6, encoded by HLX48_RS11830 and HLX48_RS11835.
- MNXM737787 -> MNXM23 + MNXM729302 in the cytosol_6. MNXR146410_c6, encoded by HLX48_RS14225 and HLX48_RS14230 and HLX48_RS14530.
- MNXM737787 -> H2O + MNXM734499 in the cytosol_6. MNXR104344_c6, encoded by HLX48_RS03150.
- H2O + MNXM734499 -> MNXM23 + MNXM729302 in the cytosol_6. MNXR94778_c6, encoded by HLX48_RS10100.
- H2O + MNXM734499 -> MNXM737787 in the cytosol_6. MNXR104344_c6_r, encoded by HLX48_RS10725.
- MNXM737787 + MNXM730763 -> H2O + MNXM741553 + MNXM739946 in the cytosol_6. MNXR146414_c6, encoded by HLX48_RS11795.
- MNXM75 + MNXM739946 -> MNXM732594 in the cytosol_6. MNXR153401_c6_r, no gene assigned.
- MNXM732594 -> MNXM75 + MNXM739946 in the cytosol_6. MNXR153401_c6, no gene assigned.
- MNXM77 + MNXM739946 -> MNXM1106095 in the cytosol_6. MNXR153519_c6_r, encoded by HLX48_RS07160 and HLX48_RS07155.
- MNXM1106095 -> MNXM77 + MNXM739946 in the cytosol_6. MNXR153519_c6, encoded by HLX48_RS01135.
- MNXM735090 + MNXM739946 -> MNXM730763 in the cytosol_6. MNXR151536_c6_r, encoded by HLX48_RS06795.
- MNXM739946 + MNXM1108350 -> MNXM256 + MNXM186 in the cytosol_6. MNXR110598_c6_r, encoded by HLX48_RS02885.
- MNXM186 + MNXM258 -> MNXM1107898 + MNXM739946 in the cytosol_6. MNXR106812_c6_r, encoded by HLX48_RS00935 or HLX48_RS05240 or HLX48_RS05680 or HLX48_RS08870 or HLX48_RS11690 or HLX48_RS12455.
- MNXM186 -> MNXM145 in the cytosol_6. MNXR104083_c6_r, encoded by HLX48_RS05015.
- MNXM145 -> MNXM186 in the cytosol_6. MNXR104083_c6, encoded by HLX48_RS04095.
- MNXM145 -> MNXM1 + MNXM39 + MNXM1102295 in the cytosol_6. MNXR190887_c6, no gene assigned.
- MNXM1 + MNXM738702 + MNXM461 -> MNXM5 + MNXM740330 in the cytosol_6. MNXR107158_c6_r, encoded by HLX48_RS04365 or HLX48_RS11580 or HLX48_RS13870.
- MNXM5 + MNXM3963 -> MNXM1 + MNXM738702 + MNXM1093495 in the cytosol_6. MNXR173259_c6, encoded by HLX48_RS02840 or HLX48_RS11865.
- MNXM1 + MNXM738702 + MNXM1093495 -> MNXM5 + MNXM3963 in the cytosol_6. MNXR173259_c6_r, encoded by HLX48_RS05240 or HLX48_RS05680 or HLX48_RS08870 or HLX48_RS12455.
- MNXM8 + MNXM3963 -> MNXM10 + MNXM13 + MNXM20 in the cytosol_6. MNXR173110_c6, encoded by HLX48_RS02840 or HLX48_RS11865.
- 2 MNXM1 + MNXM10 + MNXM2083 -> H2O + MNXM8 + MNXM1527 in the cytosol_6. MNXR101805_c6_r, encoded by HLX48_RS01130 or HLX48_RS01630 or HLX48_RS04615 or HLX48_RS08190 or HLX48_RS08755 or HLX48_RS08905.
- H2O + MNXM8 + MNXM1527 -> 2 MNXM1 + MNXM10 + MNXM2083 in the cytosol_6. MNXR101805_c6, encoded by HLX48_RS10810.
- 2 MNXM1 + MNXM10 + MNXM4764 -> H2O + MNXM8 + MNXM5879 in the cytosol_6. MNXR109411_c6_r, encoded by HLX48_RS10715.
- H2O + MNXM8 + MNXM5879 -> 2 MNXM1 + MNXM10 + MNXM4764 in the cytosol_6. MNXR109411_c6, encoded by HLX48_RS05515 or HLX48_RS13780.
- MNXM1 + MNXM10 + MNXM2194 -> MNXM8 + MNXM3180 in the cytosol_6. MNXR109444_c6_r, encoded by HLX48_RS04940.
- MNXM8 + MNXM3180 -> MNXM1 + MNXM10 + MNXM2194 in the cytosol_6. MNXR109444_c6, encoded by HLX48_RS09855.
- 2 MNXM1 + MNXM10 + MNXM2088 -> H2O + MNXM8 + MNXM2194 in the cytosol_6. MNXR109445_c6_r, encoded by HLX48_RS04940.
- H2O + MNXM8 + MNXM2194 -> 2 MNXM1 + MNXM10 + MNXM2088 in the cytosol_6. MNXR109445_c6, encoded by HLX48_RS04265.
- 2 MNXM1 + MNXM10 + MNXM1468 -> H2O + MNXM8 + MNXM1816 in the cytosol_6. MNXR109457_c6_r, encoded by HLX48_RS04055.
- H2O + MNXM8 + MNXM1816 -> 2 MNXM1 + MNXM10 + MNXM1468 in the cytosol_6. MNXR109457_c6, encoded by HLX48_RS00395.
- 2 MNXM1 + MNXM10 + MNXM5467 -> H2O + MNXM8 + MNXM2927 in the cytosol_6. MNXR100670_c6_r, encoded by HLX48_RS04215 or HLX48_RS04610.
- H2O + MNXM8 + MNXM2927 -> 2 MNXM1 + MNXM10 + MNXM5467 in the cytosol_6. MNXR100670_c6, encoded by HLX48_RS04265.
- MNXM1 + MNXM10 + MNXM5635 -> MNXM8 + MNXM734595 in the cytosol_6. MNXR149252_c6_r, encoded by HLX48_RS03805.
- MNXM8 + MNXM734595 -> MNXM1 + MNXM10 + MNXM5635 in the cytosol_6. MNXR149252_c6, encoded by HLX48_RS04050.
- MNXM1 + MNXM10 + MNXM731281 -> MNXM8 + MNXM1018 in the cytosol_6. MNXR152733_c6_r, encoded by HLX48_RS13235.
- MNXM8 + MNXM1018 -> MNXM1 + MNXM10 + MNXM731281 in the cytosol_6. MNXR152733_c6, encoded by HLX48_RS12400.
- MNXM1 + MNXM10 + MNXM1979 -> MNXM8 + MNXM759 in the cytosol_6. MNXR109761_c6_r, encoded by HLX48_RS02415 and HLX48_RS05685.
- H2O + MNXM759 -> MNXM9 + MNXM1802 in the cytosol_6. MNXR95024_c6, encoded by HLX48_RS08870.
- MNXM1 + MNXM9 + MNXM40333 + MNXM732402 -> MNXM3 + MNXM60 + MNXM90987 in the cytosol_6. MNXR148205_c6_r, encoded by HLX48_RS03805.
- MNXM3 + MNXM1105026 -> MNXM1 + MNXM40333 + MNXM1105856 in the cytosol_6. MNXR107081_c6, no gene assigned.
- MNXM1 + MNXM738702 + MNXM727819 -> MNXM5 + MNXM737068 in the cytosol_6. MNXR151768_c6_r, encoded by HLX48_RS00405 or HLX48_RS02515.
- MNXM5 + MNXM1255 -> MNXM1 + MNXM738702 + MNXM732880 in the cytosol_6. MNXR116013_c6, encoded by HLX48_RS04345.
- MNXM1 + MNXM465 -> H2O + MNXM252 in the cytosol_6. MNXR97428_c6_r, encoded by HLX48_RS03805 or HLX48_RS11005.
- H2O + MNXM252 -> MNXM1 + MNXM465 in the cytosol_6. MNXR97428_c6, no gene assigned.
- MNXM1 + MNXM1091982 -> H2O + MNXM511 in the cytosol_6. MNXR153595_c6_r, encoded by HLX48_RS01130 or HLX48_RS01630 or HLX48_RS01780 or HLX48_RS04010 or HLX48_RS04220 or HLX48_RS04615 or HLX48_RS04805 or HLX48_RS08190 or HLX48_RS08755 or HLX48_RS08905 or HLX48_RS12920 or HLX48_RS15025.
- MNXM738702 + MNXM511 -> MNXM5 + MNXM1102150 in the cytosol_6. MNXR188456_c6_r, encoded by HLX48_RS04635 or HLX48_RS09975 or HLX48_RS14840.
- MNXM5 + MNXM90191 -> MNXM1 + MNXM738702 + MNXM909 in the cytosol_6. MNXR103108_c6, encoded by HLX48_RS00265.
- MNXM1 + MNXM738702 + MNXM741173 + MNXM741240 -> H2O + MNXM5 + MNXM735171 in the cytosol_6. MNXR146360_c6_r, encoded by HLX48_RS09195.
- MNXM5 + MNXM5389 -> MNXM1 + MNXM738702 + MNXM6837 in the cytosol_6. MNXR94943_c6_r, encoded by HLX48_RS04335.
- MNXM1 + MNXM738702 + MNXM734122 -> MNXM5 + MNXM733896 in the cytosol_6. MNXR191429_c6_r, encoded by HLX48_RS02275.
- MNXM5 + MNXM5390 -> MNXM1 + MNXM738702 + MNXM6838 in the cytosol_6. MNXR94945_c6_r, encoded by HLX48_RS05345 or HLX48_RS05730.
- MNXM1 + MNXM108 + MNXM1102094 -> H2O + MNXM1137721 in the cytosol_6. MNXR147637_c6_r, no gene assigned.
- H2O + MNXM1137721 -> MNXM1 + MNXM108 + MNXM1102094 in the cytosol_6. MNXR147637_c6, encoded by HLX48_RS06930.
- MNXM1 + MNXM738702 + MNXM611 -> MNXM5 + MNXM602 in the cytosol_6. MNXR104378_c6_r, encoded by HLX48_RS09980 or HLX48_RS14845.
- MNXM5 + MNXM6556 -> MNXM1 + MNXM738702 + MNXM6839 in the cytosol_6. MNXR94947_c6_r, encoded by HLX48_RS12375.
- MNXM1 + MNXM738702 + MNXM730559 -> MNXM5 + MNXM730462 in the cytosol_6. MNXR145256_c6_r, encoded by HLX48_RS03805.
- MNXM5 + MNXM735183 -> MNXM1 + MNXM738702 + MNXM3491 in the cytosol_6. MNXR152668_c6_r, encoded by HLX48_RS01770.
- MNXM1 + MNXM738702 + MNXM737266 -> H2O + MNXM5 + MNXM473 in the cytosol_6. MNXR152945_c6_r, encoded by HLX48_RS10810.
- MNXM5 + MNXM6557 -> MNXM1 + MNXM738702 + MNXM6840 in the cytosol_6. MNXR94949_c6_r, encoded by HLX48_RS14625.
- 2 MNXM1 + MNXM738702 + MNXM289 -> H2O + MNXM5 + MNXM457 in the cytosol_6. MNXR96238_c6_r, encoded by HLX48_RS01130 or HLX48_RS01630 or HLX48_RS01780 or HLX48_RS04010 or HLX48_RS04220 or HLX48_RS04615 or HLX48_RS04805 or HLX48_RS08190 or HLX48_RS08755 or HLX48_RS08905.
- H2O + MNXM735438 + MNXM457 -> MNXM1 + MNXM289 + MNXM732620 in the cytosol_6. MNXR111779_c6, encoded by HLX48_RS10630.
- MNXM1 + MNXM738702 + MNXM732881 -> MNXM5 + MNXM1118 in the cytosol_6. MNXR147597_c6_r, encoded by HLX48_RS10725.
- MNXM5 + MNXM5679 -> MNXM1 + MNXM738702 + MNXM5959 in the cytosol_6. MNXR135778_c6_r, no gene assigned.
- MNXM1 + MNXM738702 + MNXM518 -> MNXM5 + MNXM1686 in the cytosol_6. MNXR107662_c6_r, encoded by HLX48_RS08320 or HLX48_RS13880.
- MNXM5 + MNXM1469 -> MNXM1 + MNXM738702 + MNXM5960 in the cytosol_6. MNXR135780_c6_r, encoded by HLX48_RS14025.
- 2 MNXM1 + MNXM738702 + MNXM735208 -> H2O + MNXM5 + MNXM479 in the cytosol_6. MNXR95016_c6_r, encoded by HLX48_RS02415.
- MNXM5 + MNXM728537 -> MNXM1 + MNXM738702 + MNXM728711 in the cytosol_6. MNXR135782_c6_r, encoded by HLX48_RS12735.
- 2 MNXM1 + MNXM738702 + MNXM645 -> H2O + MNXM5 + MNXM1401 in the cytosol_6. MNXR94839_c6_r, encoded by HLX48_RS11120.
- MNXM5 + MNXM162372 -> MNXM1 + MNXM738702 + MNXM5961 in the cytosol_6. MNXR135784_c6_r, encoded by HLX48_RS14025.
- MNXM1 + MNXM738702 + MNXM729361 -> MNXM5 + MNXM732651 in the cytosol_6. MNXR108148_c6_r, encoded by HLX48_RS02645.
- MNXM5 + MNXM728703 -> MNXM1 + MNXM738702 + MNXM5958 in the cytosol_6. MNXR135788_c6_r, encoded by HLX48_RS11020.
- MNXM1 + MNXM1104661 -> MNXM1103969 in the cytosol_6. MNXR190888_c6_r, encoded by HLX48_RS02415 and HLX48_RS05685.
- MNXM1103969 -> MNXM1 + MNXM1104661 in the cytosol_6. MNXR190888_c6, encoded by HLX48_RS14220.
- H2O + MNXM1104661 -> MNXM1104711 in the cytosol_6. MNXR153439_c6_r, encoded by HLX48_RS01130 or HLX48_RS01630 or HLX48_RS01780 or HLX48_RS04010 or HLX48_RS04220 or HLX48_RS04615 or HLX48_RS04805 or HLX48_RS08190 or HLX48_RS08755.
- MNXM8 + MNXM1104711 -> MNXM1 + MNXM10 + MNXM1104695 in the cytosol_6. MNXR188205_c6, encoded by HLX48_RS02840 or HLX48_RS11865.
- MNXM1 + MNXM10 + MNXM1711 -> MNXM8 + MNXM1670 in the cytosol_6. MNXR138038_c6_r, encoded by HLX48_RS04215 or HLX48_RS04610 or HLX48_RS07475.
- MNXM8 + MNXM1670 -> MNXM1 + MNXM10 + MNXM1711 in the cytosol_6. MNXR138038_c6, encoded by HLX48_RS02415 and HLX48_RS05685.
- 2 MNXM1 + MNXM10 + MNXM2414 -> H2O + MNXM8 + MNXM2149 in the cytosol_6. MNXR103375_c6_r, encoded by HLX48_RS01130 or HLX48_RS01630 or HLX48_RS01780 or HLX48_RS04010 or HLX48_RS04220 or HLX48_RS04805 or HLX48_RS08190 or HLX48_RS08755.
- H2O + MNXM8 + MNXM2149 -> 2 MNXM1 + MNXM10 + MNXM2414 in the cytosol_6. MNXR103375_c6, encoded by HLX48_RS11375.
- MNXM1 + MNXM10 + MNXM6043 -> MNXM8 + MNXM6494 in the cytosol_6. MNXR110642_c6_r, encoded by HLX48_RS05015.
- MNXM8 + MNXM6494 -> MNXM1 + MNXM10 + MNXM6043 in the cytosol_6. MNXR110642_c6, encoded by HLX48_RS03805.
- MNXM1 + MNXM10 + MNXM4972 -> MNXM8 + MNXM4910 in the cytosol_6. MNXR110652_c6_r, encoded by HLX48_RS01690.
- MNXM8 + MNXM4910 -> MNXM1 + MNXM10 + MNXM4972 in the cytosol_6. MNXR110652_c6, encoded by HLX48_RS01130 or HLX48_RS01630 or HLX48_RS01780 or HLX48_RS04010 or HLX48_RS04220 or HLX48_RS04805 or HLX48_RS08190 or HLX48_RS08755.
- 2 MNXM1 + MNXM10 + MNXM1949 -> H2O + MNXM8 + MNXM434 in the cytosol_6. MNXR110697_c6_r, encoded by HLX48_RS00260 or HLX48_RS05010.
- H2O + MNXM8 + MNXM434 -> 2 MNXM1 + MNXM10 + MNXM1949 in the cytosol_6. MNXR110697_c6, encoded by HLX48_RS10560.
- 2 MNXM1 + MNXM10 + MNXM1475 -> H2O + MNXM8 + MNXM2121 in the cytosol_6. MNXR110855_c6_r, encoded by HLX48_RS00205 or HLX48_RS01870 or HLX48_RS05010.
- H2O + MNXM8 + MNXM2121 -> 2 MNXM1 + MNXM10 + MNXM1475 in the cytosol_6. MNXR110855_c6, encoded by HLX48_RS04040.
- MNXM1 + MNXM10 + MNXM733586 -> MNXM8 + MNXM733956 in the cytosol_6. MNXR153353_c6_r, encoded by HLX48_RS07185 or HLX48_RS13555 or HLX48_RS14795.
- MNXM8 + MNXM733956 -> MNXM1 + MNXM10 + MNXM733586 in the cytosol_6. MNXR153353_c6, encoded by HLX48_RS00255 or HLX48_RS06435 or HLX48_RS10060 or HLX48_RS10055 or HLX48_RS12375.
- MNXM10 + 2 MNXM739058 -> MNXM1 + MNXM8 + 2 MNXM739110 in the cytosol_6. MNXR146313_c6_r, encoded by HLX48_RS13305.
- H2O + MNXM1 + MNXM1104459 -> MNXM1104561 in the cytosol_6. MNXR190216_c6_r, encoded by HLX48_RS00090.
- MNXM1104561 -> H2O + MNXM1 + MNXM1104459 in the cytosol_6. MNXR190216_c6, encoded by HLX48_RS02415 and HLX48_RS05685.
- MNXM1 + MNXM1104266 + MNXM1104459 -> MNXM727276 + MNXM738151 in the cytosol_6. MNXR111674_c6_r, encoded by HLX48_RS10240.
- MNXM727276 + MNXM1104572 -> MNXM1 + MNXM1104266 + MNXM1106160 in the cytosol_6. MNXR190507_c6, no gene assigned.
- MNXM1104266 + MNXM1653 -> MNXM26 + MNXM1103616 in the cytosol_6. MNXR188245_c6, encoded by HLX48_RS11020.
- MNXM26 + MNXM725881 -> MNXM1 + MNXM1104266 + MNXM733969 in the cytosol_6. MNXR108502_c6_r, encoded by HLX48_RS09270.
- MNXM1104266 + MNXM458 -> MNXM26 + MNXM1104300 in the cytosol_6. MNXR147175_c6_r, encoded by HLX48_RS09855.
- MNXM26 + MNXM3159 -> MNXM1 + MNXM1104266 + MNXM1101251 in the cytosol_6. MNXR108580_c6_r, encoded by HLX48_RS01470 or HLX48_RS08610.
- MNXM8 + MNXM1101251 -> MNXM1 + MNXM10 + MNXM20 in the cytosol_6. MNXR111769_c6, encoded by HLX48_RS01130 or HLX48_RS01630 or HLX48_RS01780 or HLX48_RS04010 or HLX48_RS04220 or HLX48_RS04615 or HLX48_RS04805 or HLX48_RS08190 or HLX48_RS08755.
- MNXM1 + MNXM10 + MNXM733553 -> MNXM8 + MNXM740827 in the cytosol_6. MNXR147857_c6_r, encoded by HLX48_RS11095.
- MNXM8 + MNXM740827 -> MNXM1 + MNXM10 + MNXM733553 in the cytosol_6. MNXR147857_c6, no gene assigned.
- MNXM1 + MNXM10 + MNXM741253 -> MNXM8 + MNXM731218 in the cytosol_6. MNXR144969_c6_r, encoded by HLX48_RS09260 and HLX48_RS09265.
- MNXM8 + MNXM731218 -> MNXM1 + MNXM10 + MNXM741253 in the cytosol_6. MNXR144969_c6, encoded by HLX48_RS12570.
- 2 MNXM1 + MNXM10 + MNXM737 -> H2O + MNXM8 + MNXM2483 in the cytosol_6. MNXR111262_c6_r, encoded by HLX48_RS00935 or HLX48_RS05240 or HLX48_RS05680 or HLX48_RS08870 or HLX48_RS11690 or HLX48_RS12455.
- H2O + MNXM8 + MNXM2483 -> 2 MNXM1 + MNXM10 + MNXM737 in the cytosol_6. MNXR111262_c6, encoded by HLX48_RS00935 or HLX48_RS05240 or HLX48_RS05680 or HLX48_RS08870 or HLX48_RS11690 or HLX48_RS12455.
- MNXM1 + MNXM10 + MNXM1105119 -> MNXM8 + MNXM1092989 in the cytosol_6. MNXR150036_c6_r, encoded by HLX48_RS02410 and HLX48_RS05685.
- MNXM8 + MNXM1092989 -> MNXM1 + MNXM10 + MNXM1105119 in the cytosol_6. MNXR150036_c6, encoded by HLX48_RS02415 and HLX48_RS05685.
- MNXM1 + MNXM10 + MNXM731117 -> MNXM8 + MNXM1106940 in the cytosol_6. MNXR191302_c6_r, encoded by HLX48_RS00935 or HLX48_RS05240 or HLX48_RS05680 or HLX48_RS08870 or HLX48_RS11690 or HLX48_RS12455.
- MNXM1106940 -> H2O + MNXM731119 in the cytosol_6. MNXR191300_c6, encoded by HLX48_RS00935 or HLX48_RS05240 or HLX48_RS05680 or HLX48_RS08870 or HLX48_RS11690 or HLX48_RS12455.
- H2O + MNXM731119 -> MNXM1106940 in the cytosol_6. MNXR191300_c6_r, encoded by HLX48_RS02175.
- MNXM8 + MNXM1106940 -> MNXM1 + MNXM10 + MNXM731117 in the cytosol_6. MNXR191302_c6, encoded by HLX48_RS07420 and HLX48_RS07425.
- MNXM1 + MNXM10 + MNXM731112 -> MNXM8 + MNXM1106938 in the cytosol_6. MNXR191306_c6_r, encoded by HLX48_RS00935 or HLX48_RS05240 or HLX48_RS05680 or HLX48_RS08870 or HLX48_RS11690 or HLX48_RS12455.
- MNXM1106938 -> H2O + MNXM731114 in the cytosol_6. MNXR191304_c6, encoded by HLX48_RS07420 and HLX48_RS07425.
- H2O + MNXM731114 -> MNXM1106938 in the cytosol_6. MNXR191304_c6_r, encoded by HLX48_RS02410 and HLX48_RS05685.
- MNXM8 + MNXM1106938 -> MNXM1 + MNXM10 + MNXM731112 in the cytosol_6. MNXR191306_c6, encoded by HLX48_RS02175.
- MNXM1 + MNXM10 + MNXM731107 -> MNXM8 + MNXM1106936 in the cytosol_6. MNXR191310_c6_r, encoded by HLX48_RS07115.
- MNXM1106936 -> H2O + MNXM731109 in the cytosol_6. MNXR191308_c6, encoded by HLX48_RS02415 and HLX48_RS05685.
- H2O + MNXM731109 -> MNXM1106936 in the cytosol_6. MNXR191308_c6_r, encoded by HLX48_RS07115.
- MNXM8 + MNXM1106936 -> MNXM1 + MNXM10 + MNXM731107 in the cytosol_6. MNXR191310_c6, encoded by HLX48_RS02410 and HLX48_RS05685.
- MNXM1 + MNXM10 + MNXM91783 -> MNXM8 + MNXM1103305 in the cytosol_6. MNXR189195_c6_r, encoded by HLX48_RS00380.
- MNXM8 + MNXM1103305 -> MNXM1 + MNXM10 + MNXM91783 in the cytosol_6. MNXR189195_c6, encoded by HLX48_RS07115.
- MNXM1 + MNXM10 + MNXM739237 -> MNXM8 + MNXM730604 in the cytosol_6. MNXR150118_c6_r, encoded by HLX48_RS00380.
- MNXM8 + MNXM730604 -> MNXM1 + MNXM10 + MNXM739237 in the cytosol_6. MNXR150118_c6, encoded by HLX48_RS09995 or HLX48_RS13170.
- MNXM1 + MNXM10 + MNXM738151 -> MNXM8 + MNXM738112 in the cytosol_6. MNXR111673_c6_r, encoded by HLX48_RS09380.
- MNXM8 + MNXM738112 -> MNXM1 + MNXM10 + MNXM738151 in the cytosol_6. MNXR111673_c6, encoded by HLX48_RS00380.
- MNXM1 + MNXM10 + MNXM161 -> MNXM8 + MNXM454 in the cytosol_6. MNXR102437_c6_r, encoded by HLX48_RS00680.
- MNXM735438 + MNXM454 -> MNXM732620 + MNXM161 in the cytosol_6. MNXR102438_c6, encoded by HLX48_RS13770.
- MNXM8 + MNXM454 -> MNXM1 + MNXM10 + MNXM161 in the cytosol_6. MNXR102437_c6, encoded by HLX48_RS13985.
- 2 MNXM1 + MNXM10 + MNXM1043 -> H2O + MNXM8 + MNXM7260 in the cytosol_6. MNXR95733_c6_r, encoded by HLX48_RS10290.
- H2O + MNXM8 + MNXM7260 -> 2 MNXM1 + MNXM10 + MNXM1043 in the cytosol_6. MNXR95733_c6, encoded by HLX48_RS07650 and HLX48_RS07655.
- 2 MNXM1 + MNXM10 + MNXM402 -> H2O + MNXM8 + MNXM11432 in the cytosol_6. MNXR95735_c6_r, encoded by HLX48_RS10290.
- H2O + MNXM8 + MNXM11432 -> 2 MNXM1 + MNXM10 + MNXM402 in the cytosol_6. MNXR95735_c6, encoded by HLX48_RS01695.
- 2 MNXM1 + MNXM10 + MNXM314 -> H2O + MNXM8 + MNXM13002 in the cytosol_6. MNXR95737_c6_r, encoded by HLX48_RS01530.
- H2O + MNXM8 + MNXM13002 -> 2 MNXM1 + MNXM10 + MNXM314 in the cytosol_6. MNXR95737_c6, encoded by HLX48_RS08650 or HLX48_RS13550.
- 2 MNXM1 + MNXM10 + MNXM3382 -> H2O + MNXM8 + MNXM730613 in the cytosol_6. MNXR152954_c6_r, encoded by HLX48_RS01530.
- H2O + MNXM8 + MNXM730613 -> 2 MNXM1 + MNXM10 + MNXM3382 in the cytosol_6. MNXR152954_c6, encoded by HLX48_RS08650 or HLX48_RS13550.
- 2 MNXM1 + MNXM10 + MNXM1653 -> H2O + MNXM8 + MNXM8718 in the cytosol_6. MNXR95758_c6_r, encoded by HLX48_RS01530.
- H2O + MNXM8 + MNXM8718 -> 2 MNXM1 + MNXM10 + MNXM1653 in the cytosol_6. MNXR95758_c6, encoded by HLX48_RS08650 or HLX48_RS13550.
- 2 MNXM1 + MNXM10 + MNXM7416 -> H2O + MNXM8 + MNXM8711 in the cytosol_6. MNXR95759_c6_r, encoded by HLX48_RS01530.
- H2O + MNXM8 + MNXM8711 -> 2 MNXM1 + MNXM10 + MNXM7416 in the cytosol_6. MNXR95759_c6, encoded by HLX48_RS08650 or HLX48_RS13550.
- 2 MNXM1 + MNXM10 + MNXM750 -> H2O + MNXM8 + MNXM2705 in the cytosol_6. MNXR95760_c6_r, encoded by HLX48_RS01530.
- H2O + MNXM8 + MNXM2705 -> 2 MNXM1 + MNXM10 + MNXM750 in the cytosol_6. MNXR95760_c6, encoded by HLX48_RS08650 or HLX48_RS13550.
- 2 MNXM1 + MNXM10 + MNXM12480 -> H2O + MNXM8 + MNXM19927 in the cytosol_6. MNXR95761_c6_r, encoded by HLX48_RS01530.
- H2O + MNXM8 + MNXM19927 -> 2 MNXM1 + MNXM10 + MNXM12480 in the cytosol_6. MNXR95761_c6, encoded by HLX48_RS10240.
- MNXM1 + MNXM10 + MNXM20 -> MNXM8 + MNXM733231 in the cytosol_6. MNXR152922_c6_r, encoded by HLX48_RS02275.
- MNXM8 + MNXM733231 -> MNXM1 + MNXM10 + MNXM20 in the cytosol_6. MNXR152922_c6, no gene assigned.
- 2 MNXM1 + MNXM10 + MNXM1103802 -> MNXM8 + MNXM12160 in the cytosol_6. MNXR136657_c6_r, encoded by HLX48_RS10630.
- MNXM8 + MNXM12160 -> 2 MNXM1 + MNXM10 + MNXM1103802 in the cytosol_6. MNXR136657_c6, no gene assigned.
- MNXM1 + MNXM10 + MNXM20 -> MNXM8 + MNXM1101251 in the cytosol_6. MNXR111769_c6_r, encoded by HLX48_RS10630.
- MNXM8 + MNXM735592 -> MNXM1 + MNXM10 + MNXM1092863 in the cytosol_6. MNXR147830_c6, encoded by HLX48_RS01130 or HLX48_RS01630 or HLX48_RS01780 or HLX48_RS04010 or HLX48_RS04220 or HLX48_RS04615 or HLX48_RS04805 or HLX48_RS08190 or HLX48_RS08755.
- 2 MNXM1 + MNXM10 + MNXM5656 -> H2O + MNXM8 + MNXM2968 in the cytosol_6. MNXR111837_c6_r, encoded by HLX48_RS00050 or HLX48_RS05730.
- H2O + MNXM8 + MNXM2968 -> 2 MNXM1 + MNXM10 + MNXM5656 in the cytosol_6. MNXR111837_c6, encoded by HLX48_RS11205.
- MNXM1 + MNXM10 + MNXM3835 -> MNXM8 + MNXM6074 in the cytosol_6. MNXR111858_c6_r, encoded by HLX48_RS07055.
- MNXM8 + MNXM6074 -> MNXM1 + MNXM10 + MNXM3835 in the cytosol_6. MNXR111858_c6, encoded by HLX48_RS10630.
- 2 MNXM1 + MNXM10 + MNXM6085 -> H2O + MNXM8 + MNXM3835 in the cytosol_6. MNXR111859_c6_r, encoded by HLX48_RS14025.
- H2O + MNXM8 + MNXM3835 -> 2 MNXM1 + MNXM10 + MNXM6085 in the cytosol_6. MNXR111859_c6, encoded by HLX48_RS10630.
- MNXM1 + MNXM10 + MNXM6125 -> MNXM8 + MNXM6882 in the cytosol_6. MNXR111862_c6_r, encoded by HLX48_RS04115.
- MNXM8 + MNXM6882 -> MNXM1 + MNXM10 + MNXM6125 in the cytosol_6. MNXR111862_c6, encoded by ((HLX48_RS00340 or HLX48_RS00845 or HLX48_RS08855) and (HLX48_RS01130 or HLX48_RS01240 or HLX48_RS01630 or HLX48_RS01780 or HLX48_RS02135 or HLX48_RS02840 or HLX48_RS03110 or HLX48_RS03750 or HLX48_RS04010 or HLX48_RS04215 or HLX48_RS04220 or HLX48_RS04630 or HLX48_RS04610 or HLX48_RS04615 or HLX48_RS04625 or HLX48_RS04805 or HLX48_RS04810 or HLX48_RS05015 or HLX48_RS05680 or HLX48_RS08190 or HLX48_RS08360 or HLX48_RS08755 or HLX48_RS08870 or HLX48_RS08905 or HLX48_RS11130 or HLX48_RS11580 or HLX48_RS11865 or HLX48_RS12075 or HLX48_RS12415 or HLX48_RS12455 or HLX48_RS12920 or HLX48_RS13595 or HLX48_RS13870 or HLX48_RS14220) and (HLX48_RS03710 or HLX48_RS08860) and HLX48_RS09075 and HLX48_RS14520 and HLX48_RS14905) or HLX48_RS14240.
- 2 MNXM1 + MNXM10 + MNXM726250 -> H2O + MNXM8 + MNXM730481 in the cytosol_6. MNXR150234_c6_r, encoded by HLX48_RS14025.
- H2O + MNXM8 + MNXM730481 -> 2 MNXM1 + MNXM10 + MNXM726250 in the cytosol_6. MNXR150234_c6, encoded by HLX48_RS00845 and HLX48_RS00850.
- MNXM1 + MNXM10 + MNXM1137687 -> H2O + MNXM8 + MNXM2779 in the cytosol_6. MNXR195380_c6_r, encoded by HLX48_RS00950.
- H2O + MNXM8 + MNXM2779 -> MNXM1 + MNXM10 + MNXM1137687 in the cytosol_6. MNXR195380_c6, encoded by (HLX48_RS01155 or HLX48_RS02180) and HLX48_RS14230.
- 2 MNXM1 + MNXM10 + MNXM4661 -> H2O + MNXM8 + MNXM4040 in the cytosol_6. MNXR94915_c6_r, encoded by HLX48_RS00950.
- H2O + MNXM8 + MNXM4040 -> 2 MNXM1 + MNXM10 + MNXM4661 in the cytosol_6. MNXR94915_c6, encoded by HLX48_RS00390 or HLX48_RS13175.
- 2 MNXM1 + MNXM10 + MNXM3331 -> H2O + MNXM8 + MNXM4077 in the cytosol_6. MNXR95031_c6_r, encoded by HLX48_RS03805.
- H2O + MNXM8 + MNXM4077 -> 2 MNXM1 + MNXM10 + MNXM3331 in the cytosol_6. MNXR95031_c6, encoded by HLX48_RS00390 or HLX48_RS13175.
- 2 MNXM1 + MNXM10 + MNXM1104585 -> MNXM8 + MNXM10007 in the cytosol_6. MNXR124968_c6_r, encoded by HLX48_RS02645.
- MNXM10007 -> H2O + MNXM1 + MNXM1104649 in the cytosol_6. MNXR125514_c6_r, encoded by HLX48_RS06795.
- H2O + MNXM1104649 -> MNXM1104693 in the cytosol_6. MNXR190958_c6_r, encoded by HLX48_RS01130 or HLX48_RS01630 or HLX48_RS01780 or HLX48_RS04010 or HLX48_RS04220 or HLX48_RS04805 or HLX48_RS08190 or HLX48_RS15025.
- MNXM1104693 -> H2O + MNXM1104649 in the cytosol_6. MNXR190958_c6, encoded by HLX48_RS00210.
- MNXM1 + MNXM738702 + MNXM733010 -> 2 H2O + MNXM5 + MNXM848 in the cytosol_6. MNXR105368_c6_r, encoded by HLX48_RS11005.
- MNXM5 + MNXM1202 -> MNXM1 + MNXM738702 + MNXM726902 in the cytosol_6. MNXR145320_c6_r, encoded by HLX48_RS05345 or HLX48_RS05730.
- MNXM1 + MNXM738702 + MNXM3794 -> MNXM5 + MNXM2673 in the cytosol_6. MNXR109042_c6_r, encoded by HLX48_RS02410 and HLX48_RS05685.
- H2O + MNXM5 + MNXM3099 -> MNXM738702 + MNXM735438 + MNXM2035 in the cytosol_6. MNXR111821_c6_r, encoded by HLX48_RS00845 and HLX48_RS00850.
- MNXM738702 + MNXM735438 + MNXM2035 -> H2O + MNXM5 + MNXM3099 in the cytosol_6. MNXR111821_c6, encoded by HLX48_RS03580 or HLX48_RS09515.
- MNXM5 + MNXM734600 -> MNXM1 + MNXM738702 + MNXM726449 in the cytosol_6. MNXR149752_c6_r, encoded by HLX48_RS10725.
- MNXM1 + MNXM738702 + MNXM728193 -> MNXM5 + MNXM730484 in the cytosol_6. MNXR146800_c6_r, encoded by HLX48_RS02840 or HLX48_RS11865.
- MNXM5 + MNXM730973 -> MNXM1 + MNXM738702 + MNXM163690 in the cytosol_6. MNXR112445_c6_r, encoded by HLX48_RS02275.
- MNXM1 + MNXM738702 + MNXM727178 -> MNXM5 + MNXM730486 in the cytosol_6. MNXR146802_c6_r, encoded by HLX48_RS01130 or HLX48_RS01630 or HLX48_RS01780 or HLX48_RS04010 or HLX48_RS04220 or HLX48_RS04615 or HLX48_RS04805 or HLX48_RS08190 or HLX48_RS08755.
- 2 MNXM1 + MNXM738702 + MNXM3473 -> H2O + MNXM5 + MNXM1633 in the cytosol_6. MNXR94841_c6_r, encoded by HLX48_RS01120.
- 2 MNXM1 + MNXM738702 + MNXM3287 -> H2O + MNXM5 + MNXM4183 in the cytosol_6. MNXR105380_c6_r, encoded by HLX48_RS01130 or HLX48_RS01630 or HLX48_RS01780 or HLX48_RS04010 or HLX48_RS04220 or HLX48_RS04615 or HLX48_RS04805 or HLX48_RS08190 or HLX48_RS08755 or HLX48_RS08905 or HLX48_RS12920.
- 2 MNXM1 + MNXM738702 + MNXM730643 -> H2O + MNXM5 + MNXM730543 in the cytosol_6. MNXR94929_c6_r, encoded by HLX48_RS12735.
- MNXM1 + MNXM26 + MNXM731932 -> MNXM732923 + MNXM731457 in the cytosol_6. MNXR134492_c6_r, encoded by HLX48_RS01130 or HLX48_RS01630 or HLX48_RS01780 or HLX48_RS04010 or HLX48_RS04220 or HLX48_RS04615 or HLX48_RS04805 or HLX48_RS08190 or HLX48_RS08755 or HLX48_RS08905.
- MNXM732923 + MNXM731457 -> MNXM1 + MNXM26 + MNXM731932 in the cytosol_6. MNXR134492_c6, encoded by HLX48_RS12735.
- MNXM1 + MNXM39 + MNXM1102965 -> H2O + MNXM1103590 in the cytosol_6. MNXR189541_c6_r, encoded by HLX48_RS10810.
- H2O + MNXM1103590 -> MNXM1 + MNXM39 + MNXM1102965 in the cytosol_6. MNXR189541_c6, encoded by HLX48_RS09855.
- MNXM1102965 -> MNXM4269 in the cytosol_6. MNXR189060_c6, encoded by HLX48_RS11260.
- MNXM4269 -> H2O + MNXM397 in the cytosol_6. MNXR105370_c6, encoded by HLX48_RS02415 and HLX48_RS05685.
- 3 H2O + MNXM397 -> 2 MNXM1 + 3 MNXM9 + MNXM730301 in the cytosol_6. MNXR151843_c6, encoded by HLX48_RS02415 and HLX48_RS05685.
- 2 MNXM1 + MNXM738702 + MNXM2800 -> H2O + MNXM5 + MNXM831 in the cytosol_6. MNXR109317_c6_r, encoded by HLX48_RS00935 or HLX48_RS05240 or HLX48_RS05680 or HLX48_RS08870 or HLX48_RS11690 or HLX48_RS12455.
- MNXM1 + MNXM738702 + MNXM831 -> MNXM5 + MNXM1994 in the cytosol_6. MNXR109407_c6_r, encoded by HLX48_RS04100.
- 2 MNXM1 + MNXM738702 + MNXM3331 -> H2O + MNXM5 + MNXM4077 in the cytosol_6. MNXR109459_c6_r, encoded by HLX48_RS12400.
- MNXM1 + MNXM729383 + MNXM5434 + MNXM735978 -> 2 MNXM490899 + MNXM1622 in the cytosol_6. MNXR109550_c6_r, encoded by HLX48_RS04955.
- 2 MNXM490899 + MNXM6293 -> MNXM729383 + MNXM18682 in the cytosol_6. MNXR135185_c6, encoded by HLX48_RS06840.
- MNXM729383 + MNXM18682 -> 2 MNXM490899 + MNXM6293 in the cytosol_6. MNXR135185_c6_r, encoded by HLX48_RS03110.
- 2 MNXM490899 + MNXM729081 -> MNXM729383 + MNXM741339 in the cytosol_6. MNXR145127_c6, encoded by HLX48_RS03870.
- MNXM729383 + MNXM727871 -> 2 MNXM490899 + MNXM1108062 in the cytosol_6. MNXR191861_c6, no gene assigned.
- MNXM490899 + MNXM310 -> MNXM1093274 in the cytosol_6. MNXR100355_c6_r, encoded by HLX48_RS01130 or HLX48_RS01630 or HLX48_RS01780 or HLX48_RS04010 or HLX48_RS04220 or HLX48_RS04615 or HLX48_RS04805 or HLX48_RS08190 or HLX48_RS08755 or HLX48_RS08905.
- H2O + MNXM1093274 -> MNXM1 + MNXM490899 + MNXM731834 in the cytosol_6. MNXR100353_c6, encoded by HLX48_RS09470.
- MNXM1 + MNXM1104266 + MNXM731835 -> MNXM26 + MNXM726795 in the cytosol_6. MNXR149233_c6_r, encoded by HLX48_RS01130 or HLX48_RS01630 or HLX48_RS01780 or HLX48_RS04070 or HLX48_RS04220 or HLX48_RS04615 or HLX48_RS08190 or HLX48_RS08755 or HLX48_RS08905.
- MNXM26 + MNXM1107764 -> H2O + MNXM1107761 in the cytosol_6. MNXR192046_c6_r, encoded by HLX48_RS02410 and HLX48_RS05685.
- H2O + MNXM1107761 -> MNXM26 + MNXM1107764 in the cytosol_6. MNXR192046_c6, encoded by HLX48_RS11005.
- MNXM1107764 + MNXM728567 -> MNXM1 + MNXM722355 + MNXM740696 in the cytosol_6. MNXR146624_c6, encoded by HLX48_RS03455.
- 2 MNXM1 + MNXM738702 + MNXM6362 -> H2O + MNXM5 + MNXM6361 in the cytosol_6. MNXR109745_c6_r, encoded by HLX48_RS03805.
- 2 MNXM1 + MNXM738702 + MNXM4661 -> H2O + MNXM5 + MNXM4040 in the cytosol_6. MNXR109746_c6_r, encoded by HLX48_RS03805.
- MNXM1 + MNXM738702 + MNXM622 -> MNXM5 + MNXM730435 in the cytosol_6. MNXR153413_c6_r, encoded by HLX48_RS01130 or HLX48_RS01780 or HLX48_RS04220 or HLX48_RS08190 or HLX48_RS08755 or HLX48_RS08905.
- MNXM1 + MNXM217 + MNXM1104153 -> H2O + MNXM1104184 in the cytosol_6. MNXR190826_c6_r, encoded by HLX48_RS03985.
- H2O + MNXM1104184 -> MNXM1 + MNXM217 + MNXM1104153 in the cytosol_6. MNXR190826_c6, encoded by HLX48_RS07470.
- MNXM1 + MNXM738702 + MNXM733586 -> MNXM5 + MNXM733956 in the cytosol_6. MNXR153351_c6_r, encoded by HLX48_RS07185 or HLX48_RS10590.
- 2 MNXM1 + MNXM738702 + MNXM726760 -> H2O + MNXM5 + MNXM2283 in the cytosol_6. MNXR111077_c6_r, encoded by HLX48_RS07020 or HLX48_RS09700 or HLX48_RS12780.
- H2O + MNXM8 + MNXM2283 -> 2 MNXM1 + MNXM10 + MNXM726760 in the cytosol_6. MNXR111076_c6, encoded by HLX48_RS01735 or HLX48_RS08060.
- MNXM1 + MNXM10 + MNXM2593 -> MNXM8 + MNXM738759 in the cytosol_6. MNXR112435_c6_r, encoded by HLX48_RS06795.
- MNXM8 + MNXM738759 -> MNXM1 + MNXM10 + MNXM2593 in the cytosol_6. MNXR112435_c6, encoded by HLX48_RS02180 and HLX48_RS02190.
- MNXM1 + MNXM10 + MNXM16902 -> MNXM8 + MNXM1106903 in the cytosol_6. MNXR150456_c6_r, encoded by HLX48_RS04365.
- MNXM8 + MNXM1106903 -> MNXM1 + MNXM10 + MNXM16902 in the cytosol_6. MNXR150456_c6, encoded by HLX48_RS12655.
- MNXM1 + MNXM10 + MNXM5312 -> MNXM8 + MNXM729378 in the cytosol_6. MNXR109409_c6_r, encoded by HLX48_RS04365.
- MNXM8 + MNXM729378 -> MNXM1 + MNXM10 + MNXM5312 in the cytosol_6. MNXR109409_c6, encoded by HLX48_RS00155.
- MNXM1 + MNXM10 + MNXM6216 -> MNXM8 + MNXM5676 in the cytosol_6. MNXR109410_c6_r, encoded by HLX48_RS07955.
- MNXM8 + MNXM5676 -> MNXM1 + MNXM10 + MNXM6216 in the cytosol_6. MNXR109410_c6, encoded by HLX48_RS02840 or HLX48_RS11865.
- MNXM1 + MNXM10 + MNXM730690 -> MNXM8 + MNXM740330 in the cytosol_6. MNXR173232_c6_r, encoded by HLX48_RS02275.
- MNXM8 + MNXM740330 -> MNXM1 + MNXM10 + MNXM730690 in the cytosol_6. MNXR173232_c6, encoded by HLX48_RS04075 or HLX48_RS08690.
- MNXM1 + MNXM10 + MNXM735718 -> MNXM8 + MNXM740330 in the cytosol_6. MNXR173233_c6_r, encoded by HLX48_RS02275.
- MNXM8 + MNXM740330 -> MNXM1 + MNXM10 + MNXM735718 in the cytosol_6. MNXR173233_c6, no gene assigned.
- MNXM1 + MNXM10 + MNXM732880 -> MNXM8 + MNXM1255 in the cytosol_6. MNXR95714_c6_r, encoded by HLX48_RS03985 or HLX48_RS05015 or HLX48_RS06730 or HLX48_RS08750 or HLX48_RS09450 or HLX48_RS13100.
- MNXM8 + MNXM1255 -> MNXM1 + MNXM10 + MNXM732880 in the cytosol_6. MNXR95714_c6, encoded by HLX48_RS04365.
- MNXM1 + MNXM10 + MNXM310 -> MNXM8 + MNXM732880 in the cytosol_6. MNXR152943_c6_r, encoded by HLX48_RS12735.
- MNXM8 + MNXM732880 -> MNXM1 + MNXM10 + MNXM310 in the cytosol_6. MNXR152943_c6, encoded by HLX48_RS04345.
- MNXM1 + MNXM10 + MNXM1467 -> MNXM8 + MNXM664 in the cytosol_6. MNXR95419_c6_r, encoded by HLX48_RS08815.
- MNXM8 + MNXM664 -> MNXM1 + MNXM10 + MNXM1467 in the cytosol_6. MNXR95419_c6, encoded by HLX48_RS02840 or HLX48_RS11865.
- MNXM1 + MNXM10 + MNXM1105058 -> MNXM8 + MNXM1105920 in the cytosol_6. MNXR192599_c6_r, no gene assigned.
- MNXM8 + MNXM1105920 -> MNXM1 + MNXM10 + MNXM1105058 in the cytosol_6. MNXR192599_c6, encoded by HLX48_RS09380.
- MNXM1 + MNXM10 + MNXM741255 -> MNXM8 + MNXM731220 in the cytosol_6. MNXR173530_c6_r, no gene assigned.
- MNXM8 + MNXM731220 -> MNXM1 + MNXM10 + MNXM741255 in the cytosol_6. MNXR173530_c6, encoded by HLX48_RS09380.
- MNXM1 + MNXM10 + MNXM20 -> MNXM8 + MNXM733230 in the cytosol_6. MNXR114634_c6_r, no gene assigned.
- MNXM8 + MNXM733230 -> MNXM1 + MNXM10 + MNXM20 in the cytosol_6. MNXR114634_c6, encoded by HLX48_RS04040.
- 2 MNXM1 + MNXM10 + MNXM3479 -> H2O + MNXM8 + MNXM2644 in the cytosol_6. MNXR109330_c6_r, no gene assigned.
- H2O + MNXM8 + MNXM2644 -> 2 MNXM1 + MNXM10 + MNXM3479 in the cytosol_6. MNXR109330_c6, no gene assigned.
- MNXM1 + MNXM10 + MNXM163698 -> MNXM8 + MNXM164260 in the cytosol_6. MNXR120890_c6_r, no gene assigned.
- MNXM8 + MNXM164260 -> MNXM1 + MNXM10 + MNXM163698 in the cytosol_6. MNXR120890_c6, encoded by HLX48_RS07850 and HLX48_RS13940.
- MNXM1 + MNXM738702 + MNXM1105946 -> MNXM5 + MNXM731619 in the cytosol_6. MNXR147413_c6_r, encoded by HLX48_RS14295.
- MNXM731619 -> H2O + MNXM46924 in the cytosol_6. MNXR148062_c6, encoded by HLX48_RS03110.
- H2O + MNXM46924 -> MNXM731619 in the cytosol_6. MNXR148062_c6_r, encoded by HLX48_RS05095.
- MNXM1 + MNXM738702 + MNXM733553 -> MNXM5 + MNXM740827 in the cytosol_6. MNXR147860_c6_r, encoded by HLX48_RS00825 and HLX48_RS00825 and HLX48_RS10600.
- MNXM1 + MNXM733114 + MNXM728026 -> MNXM1104274 + MNXM735038 in the cytosol_6. MNXR148356_c6_r, encoded by HLX48_RS02645.
- MNXM1104274 + MNXM735038 -> MNXM1 + MNXM733114 + MNXM728026 in the cytosol_6. MNXR148356_c6, encoded by HLX48_RS02645.
- MNXM1 + MNXM91319 + MNXM741540 -> H2O + MNXM740052 in the cytosol_6. MNXR148616_c6_r, encoded by HLX48_RS07160 and HLX48_RS07155.